Lysine biosynthesis in Ligilactobacillus aviarius
Subsystem of Lactobacillus aviarius strain UMNLAv98 (Tjmoutinho/Lactobacillus), a genome-scale metabolic model of Ligilactobacillus aviarius. It holds 3 reactions.
The model file names no subsystems; reactions are grouped by the subsystem or pathway that their identifiers have in BiGG, VMH, KEGG or MetaCyc, so a group may be only a fragment of its pathway.

1. rxn03012 (rxn03012_c), EC 3.5.99.-
   L-2-Amino-6-oxopimelate -> H2O + H+ + tetrahydrodipicolinate  (cytosol)

2. UDP-N-acetylmuramoyl-L-alanyl-D-glutamate:(L)-meso-2,6-diaminoheptanedioate gamma-ligase (ADP-forming) (rxn02011_c), EC 6.3.2.13
   ATP + meso-2,6-Diaminopimelate + UDP-N-acetylmuramoyl-L-alanyl-D-glutamate -> ADP + Phosphate + H+ + UDP-N-acetylmuramoyl-L-alanyl-D-gamma-glutamyl-meso-2-6-diaminopimelate  (cytosol)

3. UDP-N-acetylmuramoyl-L-alanyl-D-glutamyl-meso-2,6-diaminoheptanedioate:D-alanyl-D-alanine ligase(ADP-forming) (rxn03164_c), EC 6.3.2.10, 6.3.2.15
   ATP + Ala-Ala + UDP-N-acetylmuramoyl-L-alanyl-D-gamma-glutamyl-meso-2-6-diaminopimelate -> ADP + Phosphate + H+ + UDP-N-acetylmuramoyl-L-alanyl-D-glutamyl-6-carboxy-L-lysyl-D-alanyl- D-alanine  (cytosol)